bile acids 3-O-epimerization in Akkermansia muciniphila
Subsystem of YL44 (AGStecher/OMM12-Resource), a genome-scale metabolic model of Akkermansia muciniphila. It holds 4 reactions and 1 gene.

1. 3beta-hydroxysteroid dehydrogenase (rxn21855_c0), EC 1.1.1.391
   H+ + NADH + (5beta,7alpha,12alpha)-7,12-dihydroxy-3-oxocholan-24-oate <=> NAD + (3beta,5beta,7alpha,12alpha)-3,7,12-trihydroxycholan-24-oate  (cytosol)
   Genes: QQR33894_1

2. 3beta-hydroxycholanate 3-dehydrogenase (NAD+) forming isoLCA (rxn41954_c0), EC 1.1.1.391
   NAD + Isolithocholate <=> H+ + NADH + 3-Oxo-5beta-cholanate  (cytosol)
   Genes: QQR33894_1

3. 3beta-hydroxycholanate 3-dehydrogenase (NAD+) forming isoDCA (rxn42927_c0), EC 1.1.1.391
   NAD + 3beta,12alpha-dihydroxy-5beta-cholan-24-oate <=> H+ + NADH + (5beta,12alpha)-12-hydroxy-3-oxocholan-24-oate  (cytosol)
   Genes: QQR33894_1

4. 3-beta hydroxysteroid dehydrogenase, NAD+ dependent (rxn90076_c0), EC 1.1.1.391
   H+ [cytosol] + NADH [cytosol] + (5beta,7alpha,12alpha)-7,12-dihydroxy-3-oxocholan-24-oate [extracellular space] <=> NAD [cytosol] + (3beta,5beta,7alpha,12alpha)-3,7,12-trihydroxycholan-24-oate [extracellular space]
   Genes: QQR33894_1